SRR9205939.asm1 (Gibbons-Lab/2021_microbiome_course_data): One carbon pool by folate
Organism: an organism or community that the file does not name
3 reactions and 4 genes.
The model file names no subsystems; reactions are grouped by the subsystem or pathway that their identifiers have in BiGG, VMH, KEGG or MetaCyc, so a group may be only a fragment of its pathway.

1. Dihydrofolate reductase (NAD+), EC 1.5.1.3
   7,8-Dihydrofolate + H+ + Nicotinamide adenine dinucleotide - reduced => Nicotinamide adenine dinucleotide + 5,6,7,8-Tetrahydrofolate  (cytosol)
   Genes: k141_89_85

2. Glycine cleavage complex, EC 2.1.2.10
   S Aminomethyldihydrolipoylprotein CH6NS2X + 5,6,7,8-Tetrahydrofolate => Dihydrolipolprotein H2S2X + 5,10-Methylenetetrahydrofolate + Ammonium  (cytosol)
   Genes: k141_9_12 or (k141_46_91 and k141_9_12)

3. FGFT_1
   N1-(5-Phospho-D-ribosyl)glycinamide + H2O + 5,10-Methenyltetrahydrofolate => N2-Formyl-N1-(5-phospho-D-ribosyl)glycinamide + 2 H+ + 5,6,7,8-Tetrahydrofolate  (cytosol)
   Genes: k141_96_129

Genes: k141_89_85, k141_96_129, k141_9_12, k141_46_91